# Metabolic pathways - Mycolicibacterium boenickei (part 4 of 9)
KEGG pathway mbok01100
Organism: Mycolicibacterium boenickei (Prokaryotes > Bacteria > Actinomycetota > Mycolicibacterium)
Derived from the reference map by orthology, which does not show that the pathway is active here.

[Pyruvate oxidation, pyruvate => acetyl-CoA (module M00307, complete in this genome)]
(1) Pyruvate + Thiamin diphosphate => 2-(alpha-Hydroxyethyl)thiamine diphosphate. Pyruvate + Thiamin diphosphate <=> 2-(alpha-Hydroxyethyl)thiamine diphosphate + CO2 (R00014, EC 1.2.4.1, 2.2.1.6). Catalysed by pyruvate dehydrogenase E1 component: aceE (MBOE_36040); acetolactate synthase I/II/III large subunit: MBOE_35210, MBOE_35720, ilvB, MBOE_61550; acetolactate synthase I/III small subunit: ilvH.
(2) 2-(alpha-Hydroxyethyl)thiamine diphosphate + Enzyme N6-(lipoyl)lysine <=> [Dihydrolipoyllysine-residue acetyltransferase] S-acetyldihydrolipoyllysine + Thiamin diphosphate (R03270, EC 1.2.4.1). Catalysed by pyruvate dehydrogenase E1 component: aceE.
(3) [Dihydrolipoyllysine-residue acetyltransferase] S-acetyldihydrolipoyllysine => Acetyl-CoA + Enzyme N6-(dihydrolipoyl)lysine. Acetyl-CoA + Enzyme N6-(dihydrolipoyl)lysine <=> CoA + [Dihydrolipoyllysine-residue acetyltransferase] S-acetyldihydrolipoyllysine (R02569, EC 2.3.1.12). Catalysed by pyruvate dehydrogenase E2 component (dihydrolipoyllysine-residue acetyltransferase): MBOE_36450.
- Alternative to steps 1-3: Pyruvate <=> Acetyl-CoA. Pyruvate + CoA + NAD+ <=> Acetyl-CoA + CO2 + NADH + H+ (R00209, EC 1.2.1.104). Catalysed by pyruvate dehydrogenase E1 component: aceE; dihydrolipoyl dehydrogenase: lpdA, pdhD; pyruvate dehydrogenase E2 component (dihydrolipoyllysine-residue acetyltransferase): MBOE_36450. Alternatively: 2 Reduced ferredoxin + Acetyl-CoA + CO2 + 2 H+ <=> 2 Oxidized ferredoxin + Pyruvate + CoA (R01196, EC 1.2.7.11). Catalysed by 2-oxoglutarate/2-oxoacid ferredoxin oxidoreductase subunit alpha: MBOE_33720; 2-oxoglutarate/2-oxoacid ferredoxin oxidoreductase subunit beta: orB.
(4) Enzyme N6-(dihydrolipoyl)lysine <=> Enzyme N6-(lipoyl)lysine. Reaction R07618 (lpdA, pdhD), as in step 6 of module M00009.

[Phosphatidylethanolamine (PE) biosynthesis, PA => PS => PE (module M00093, complete in this genome)]
(1) Phosphatidate <=> CDP-diacylglycerol. CTP + Phosphatidate <=> Diphosphate + CDP-diacylglycerol (R01799, EC 2.7.7.41). Catalysed by phosphatidate cytidylyltransferase: cdsA (MBOE_50280).
(2) CDP-diacylglycerol <=> Phosphatidylserine. CDP-diacylglycerol + L-Serine <=> CMP + Phosphatidylserine (R01800, EC 2.7.8.8). Catalysed by CDP-diacylglycerol---serine O-phosphatidyltransferase: MBOE_03190.
(3) Phosphatidylserine <=> Phosphatidylethanolamine. Phosphatidylserine <=> Phosphatidylethanolamine + CO2 (R02055, EC 4.1.1.65). Catalysed by phosphatidylserine decarboxylase: psd (MBOE_03180).

[GDP-Man biosynthesis, Fru-6P => GDP-Man (module M01000, complete in this genome)]
(1) D-Fructose 6-phosphate <=> D-Mannose 6-phosphate. D-Mannose 6-phosphate <=> D-Fructose 6-phosphate (R00772, EC 5.3.1.8). Catalysed by mannose-6-phosphate isomerase: manA (MBOE_55940).
(2) D-Mannose 6-phosphate <=> D-Mannose 1-phosphate (R01818, EC 5.4.2.8). Catalysed by phosphomannomutase: manB (MBOE_55960), MBOE_56970.
(3) D-Mannose 1-phosphate <=> GDP-mannose. GTP + D-Mannose 1-phosphate <=> Diphosphate + GDP-mannose (R00885, EC 2.7.7.13). Catalysed by mannose-1-phosphate guanylyltransferase: MBOE_56030.

[Cysteine biosynthesis, homocysteine + serine => cysteine (module M00338, complete in this genome)]
(1) L-Serine + L-Homocysteine <=> L-Cystathionine. L-Serine + L-Homocysteine <=> L-Cystathionine + H2O (R01290, EC 4.2.1.22). Catalysed by cystathionine beta-synthase: MBOE_26840.
(2) L-Cystathionine <=> L-Cysteine. L-Cystathionine + H2O <=> L-Cysteine + Ammonia + 2-Oxobutanoate (R01001, EC 4.4.1.1). Catalysed by cystathionine gamma-lyase: MBOE_51500.

[Phosphate acetyltransferase-acetate kinase pathway, acetyl-CoA => acetate (module M00579, complete in this genome)]
(1) Acetyl-CoA <=> Acetyl phosphate. Acetyl-CoA + Orthophosphate <=> CoA + Acetyl phosphate (R00230, EC 2.3.1.8). Catalysed by phosphate acetyltransferase: pta (MBOE_19270).
(2) Acetyl phosphate <=> Acetate. ATP + Acetate <=> ADP + Acetyl phosphate (R00315, EC 2.7.2.1). Catalysed by acetate kinase: ackA (MBOE_19280).

[UDP-Galf biosynthesis, UDP-Glc => UDP-Galf (module M01004, complete in this genome)]
(1) UDP-glucose <=> UDP-alpha-D-galactose (R00291, EC 5.1.3.2). Catalysed by UDP-glucose 4-epimerase: MBOE_02400, MBOE_06050.
(2) UDP-alpha-D-galactose <=> UDP-alpha-D-galactofuranose (R00505, EC 5.4.99.9). Catalysed by UDP-galactopyranose mutase: glf (MBOE_09230).

[Meromycolic acid biosynthesis, initiation and elongation FAS II (KasA and KasB) (module M00886, partly present)]
(1) Acetyl-CoA <=> Malonyl-CoA. Reaction R00742 (MBOE_55410, MBOE_56280, MBOE_35980), as in step 1 of module M00082.
(2) Malonyl-CoA + Acyl-carrier protein <=> Malonyl-[acyl-carrier protein]. Reaction R01626 (fabD, MBOE_62770, MBOE_32350), as in step 2 of module M00082.
(3) Long-chain acyl-CoA + Malonyl-[acyl-carrier protein] => Long-chain 3-oxoacyl-[acyl-carrier protein]. Reaction R13257. No gene is listed for this step.
(4) From the product of step 2: Long-chain acyl-[acyl-carrier protein] + Malonyl-[acyl-carrier protein] => Long-chain 3-oxoacyl-[acyl-carrier protein]. Long-chain acyl-[acyl-carrier protein] + Malonyl-[acyl-carrier protein] <=> Long-chain 3-oxoacyl-[acyl-carrier protein] + CO2 + Acyl-carrier protein (R13258, EC 2.3.1.293). Catalysed by meromycolic acid 3-oxoacyl-[acyl-carrier protein] synthase I: MBOE_36000.
(5) Long-chain 3-oxoacyl-[acyl-carrier protein] => Long-chain (3R)-3-hydroxyacyl-[acyl-carrier protein]. Long-chain (3R)-3-hydroxyacyl-[acyl-carrier protein] + NADP+ <=> Long-chain 3-oxoacyl-[acyl-carrier protein] + NADPH + H+ (R13259, EC 1.1.1.-). Catalysed by meromycolic acid 3-oxoacyl-[acyl-carrier protein] reductase: fabG_4 (MBOE_44980).
(6) Long-chain (3R)-3-hydroxyacyl-[acyl-carrier protein] => Long-chain trans-2-enoyl-[acyl-carrier protein]. Long-chain (3R)-3-hydroxyacyl-[acyl-carrier protein] <=> Long-chain trans-2-enoyl-[acyl-carrier protein] + H2O (R13260, EC 4.2.1.-). Catalysed by meromycolic acid (3R)-3-hydroxyacyl-[acyl-carrier protein] dehydratase HadA: MBOE_62980; meromycolic acid (3R)-3-hydroxyacyl-[acyl-carrier protein] dehydratase HadB: MBOE_62970; meromycolic acid (3R)-3-hydroxyacyl-[acyl-carrier protein] dehydratase HadAB: MBOE_11570.
(7) Long-chain trans-2-enoyl-[acyl-carrier protein] => Long-chain acyl-[acyl-carrier protein]. Long-chain acyl-[acyl-carrier protein] + NAD+ <=> Long-chain trans-2-enoyl-[acyl-carrier protein] + NADH + H+ (R13261, EC 1.3.1.118). Catalysed by meromycolic acid enoyl-[acyl-carrier protein] reductase: inhA (MBOE_44970).
(8) From the product of step 2: Very-long-chain acyl-[acyl-carrier protein] + Malonyl-[acyl-carrier protein] => Very-long-chain 3-oxoacyl-[acyl-carrier protein]. Very-long-chain acyl-[acyl-carrier protein] + Malonyl-[acyl-carrier protein] <=> Very-long-chain 3-oxoacyl-[acyl-carrier protein] + CO2 + Acyl-carrier protein (R13262, EC 2.3.1.293). Catalysed by meromycolic acid 3-oxoacyl-[acyl-carrier protein] synthase I: MBOE_36000.
(9) Very-long-chain 3-oxoacyl-[acyl-carrier protein] => Very-long-chain (3R)-3-hydroxyacyl-[acyl-carrier protein]. Very-long-chain (3R)-3-hydroxyacyl-[acyl-carrier protein] + NADP+ <=> Very-long-chain 3-oxoacyl-[acyl-carrier protein] + NADPH + H+ (R13263, EC 1.1.1.-). Catalysed by meromycolic acid 3-oxoacyl-[acyl-carrier protein] reductase: fabG_4.
(10) Very-long-chain (3R)-3-hydroxyacyl-[acyl-carrier protein] => Very-long-chain trans-2-enoyl-[acyl-carrier protein]. Very-long-chain (3R)-3-hydroxyacyl-[acyl-carrier protein] <=> Very-long-chain trans-2-enoyl-[acyl-carrier protein] + H2O (R13264, EC 4.2.1.-). Catalysed by meromycolic acid (3R)-3-hydroxyacyl-[acyl-carrier protein] dehydratase HadA: MBOE_62980; meromycolic acid (3R)-3-hydroxyacyl-[acyl-carrier protein] dehydratase HadB: MBOE_62970; meromycolic acid (3R)-3-hydroxyacyl-[acyl-carrier protein] dehydratase HadAB: MBOE_11570.
(11) Very-long-chain trans-2-enoyl-[acyl-carrier protein] => Very-long-chain acyl-[acyl-carrier protein]. Very-long-chain acyl-[acyl-carrier protein] + NAD+ <=> Very-long-chain trans-2-enoyl-[acyl-carrier protein] + NADH + H+ (R13265, EC 1.3.1.118). Catalysed by meromycolic acid enoyl-[acyl-carrier protein] reductase: inhA.
(12) From the product of step 2: Ultra-long-chain mono-unsaturated acyl-[acyl-carrier protein] + Malonyl-[acyl-carrier protein] <=> Ultra-long-chain mono-unsaturated 3-oxo-fatty acyl-[acyl-carrier protein]. Ultra-long-chain mono-unsaturated acyl-[acyl-carrier protein] + Malonyl-[acyl-carrier protein] <=> Ultra-long-chain mono-unsaturated 3-oxo-fatty acyl-[acyl-carrier protein] + CO2 + Acyl-carrier protein (R13266, EC 2.3.1.293). Catalysed by meromycolic acid 3-oxoacyl-[acyl-carrier protein] synthase I: MBOE_36000.
(13) Ultra-long-chain mono-unsaturated 3-oxo-fatty acyl-[acyl-carrier protein] <=> Ultra-long-chain mono-unsaturated (3R)-3-hydroxyacyl-[acyl-carrier protein]. Ultra-long-chain mono-unsaturated (3R)-3-hydroxyacyl-[acyl-carrier protein] + NADP+ <=> Ultra-long-chain mono-unsaturated 3-oxo-fatty acyl-[acyl-carrier protein] + NADPH + H+ (R13267, EC 1.1.1.-). Catalysed by meromycolic acid 3-oxoacyl-[acyl-carrier protein] reductase: fabG_4.
(14) Ultra-long-chain mono-unsaturated (3R)-3-hydroxyacyl-[acyl-carrier protein] <=> Ultra-long-chain mono-unsaturated trans-2-enoyl-[acyl-carrier protein]. Ultra-long-chain mono-unsaturated (3R)-3-hydroxyacyl-[acyl-carrier protein] <=> Ultra-long-chain mono-unsaturated trans-2-enoyl-[acyl-carrier protein] + H2O (R13268, EC 4.2.1.-). Catalysed by meromycolic acid (3R)-3-hydroxyacyl-[acyl-carrier protein] dehydratase HadA: MBOE_62980; meromycolic acid (3R)-3-hydroxyacyl-[acyl-carrier protein] dehydratase HadB: MBOE_62970; meromycolic acid (3R)-3-hydroxyacyl-[acyl-carrier protein] dehydratase HadAB: MBOE_11570.
(15) Ultra-long-chain mono-unsaturated trans-2-enoyl-[acyl-carrier protein] <=> Ultra-long-chain mono-unsaturated acyl-[acyl-carrier protein]. Ultra-long-chain mono-unsaturated acyl-[acyl-carrier protein] + NAD+ <=> Ultra-long-chain mono-unsaturated trans-2-enoyl-[acyl-carrier protein] + NADH + H+ (R13269, EC 1.3.1.118). Catalysed by meromycolic acid enoyl-[acyl-carrier protein] reductase: inhA.
(16) From the product of step 2: Ultra-long-chain di-unsaturated acyl-[acyl-carrier protein] + Malonyl-[acyl-carrier protein] <=> Ultra-long-chain di-unsaturated 3-oxo-fatty acyl-[acyl-carrier protein]. Ultra-long-chain di-unsaturated acyl-[acyl-carrier protein] + Malonyl-[acyl-carrier protein] <=> Ultra-long-chain di-unsaturated 3-oxo-fatty acyl-[acyl-carrier protein] + CO2 + Acyl-carrier protein (R13270, EC 2.3.1.294). Catalysed by meromycolic acid 3-oxoacyl-[acyl-carrier protein] synthase II: MBOE_35990.
(17) Ultra-long-chain di-unsaturated 3-oxo-fatty acyl-[acyl-carrier protein] <=> Ultra-long-chain di-unsaturated (3R)-3-hydroxyacyl-[acyl-carrier protein]. Ultra-long-chain di-unsaturated (3R)-3-hydroxyacyl-[acyl-carrier protein] + NADP+ <=> Ultra-long-chain di-unsaturated 3-oxo-fatty acyl-[acyl-carrier protein] + NADPH + H+ (R13271, EC 1.1.1.-). Catalysed by meromycolic acid 3-oxoacyl-[acyl-carrier protein] reductase: fabG_4.
(18) Ultra-long-chain di-unsaturated (3R)-3-hydroxyacyl-[acyl-carrier protein] <=> Ultra-long-chain di-unsaturated trans-2-enoyl-[acyl-carrier protein]. Ultra-long-chain di-unsaturated (3R)-3-hydroxyacyl-[acyl-carrier protein] <=> Ultra-long-chain di-unsaturated trans-2-enoyl-[acyl-carrier protein] + H2O (R13272, EC 4.2.1.-). Catalysed by meromycolic acid (3R)-3-hydroxyacyl-[acyl-carrier protein] dehydratase HadB: MBOE_62970; meromycolic acid (3R)-3-hydroxyacyl-[acyl-carrier protein] dehydratase HadC: MBOE_62960; meromycolic acid (3R)-3-hydroxyacyl-[acyl-carrier protein] dehydratase HadD: MBOE_02380.
(19) Ultra-long-chain di-unsaturated trans-2-enoyl-[acyl-carrier protein] <=> Ultra-long-chain di-unsaturated acyl-[acyl-carrier protein]. Ultra-long-chain di-unsaturated acyl-[acyl-carrier protein] + NAD+ <=> Ultra-long-chain di-unsaturated trans-2-enoyl-[acyl-carrier protein] + NADH + H+ (R13273, EC 1.3.1.118). Catalysed by meromycolic acid enoyl-[acyl-carrier protein] reductase: inhA.

[Tetrahydrofolate biosynthesis, GTP => THF (module M00126, partly present)]
(1) GTP <=> Formamidopyrimidine nucleoside triphosphate. GTP + H2O <=> Formamidopyrimidine nucleoside triphosphate (R00428, EC 3.5.4.16). Catalysed by GTP cyclohydrolase IA: folE (MBOE_05660).
(2) Formamidopyrimidine nucleoside triphosphate <=> 2,5-Diaminopyrimidine nucleoside triphosphate. Formamidopyrimidine nucleoside triphosphate + H2O <=> 2,5-Diaminopyrimidine nucleoside triphosphate + Formate (R05046, EC 3.5.4.16). Catalysed by GTP cyclohydrolase IA: folE.
(3) 2,5-Diaminopyrimidine nucleoside triphosphate <=> 2,5-Diamino-6-(5'-triphosphoryl-3',4'-trihydroxy-2'-oxopentyl)-amino-4-oxopyrimidine (R05048, EC 3.5.4.16). Catalysed by GTP cyclohydrolase IA: folE.
(4) 2,5-Diamino-6-(5'-triphosphoryl-3',4'-trihydroxy-2'-oxopentyl)-amino-4-oxopyrimidine <=> 7,8-Dihydroneopterin 3'-triphosphate. 7,8-Dihydroneopterin 3'-triphosphate + H2O <=> 2,5-Diamino-6-(5'-triphosphoryl-3',4'-trihydroxy-2'-oxopentyl)-amino-4-oxopyrimidine (R04639, EC 3.5.4.16). Catalysed by GTP cyclohydrolase IA: folE.
(5) 7,8-Dihydroneopterin 3'-triphosphate <=> Dihydroneopterin phosphate. Reaction R04638. No gene is listed for this step.
(6) Dihydroneopterin phosphate <=> 7,8-Dihydroneopterin. Reaction R04621. No gene is listed for this step.
(7) 7,8-Dihydroneopterin <=> 6-(Hydroxymethyl)-7,8-dihydropterin. 7,8-Dihydroneopterin <=> Glycolaldehyde + 6-(Hydroxymethyl)-7,8-dihydropterin (R03504, EC 4.1.2.25). Catalysed by 7,8-dihydroneopterin aldolase/epimerase/oxygenase: folB (MBOE_05640).
(8) 6-(Hydroxymethyl)-7,8-dihydropterin <=> 6-Hydroxymethyl-7,8-dihydropterin diphosphate. ATP + 6-(Hydroxymethyl)-7,8-dihydropterin <=> AMP + 6-Hydroxymethyl-7,8-dihydropterin diphosphate (R03503, EC 2.7.6.3). Catalysed by 2-amino-4-hydroxy-6-hydroxymethyldihydropteridine diphosphokinase: folK (MBOE_05630).
(9) From the product of step 7: 6-(Hydroxymethyl)-7,8-dihydropterin <=> Dihydropteroate. 6-(Hydroxymethyl)-7,8-dihydropterin + 4-Aminobenzoate <=> Dihydropteroate + H2O (R03066, EC 2.5.1.15). Catalysed by dihydropteroate synthase: folP_1 (MBOE_05650).
(10) From the product of step 8: 6-Hydroxymethyl-7,8-dihydropterin diphosphate <=> Dihydropteroate. 6-Hydroxymethyl-7,8-dihydropterin diphosphate + 4-Aminobenzoate <=> Diphosphate + Dihydropteroate (R03067, EC 2.5.1.15). Catalysed by dihydropteroate synthase: folP_1.
(11) Dihydropteroate <=> Dihydrofolate. ATP + Dihydropteroate + L-Glutamate <=> ADP + Orthophosphate + Dihydrofolate (R02237, EC 6.3.2.12, 6.3.2.17). Catalysed by dihydrofolate synthase / folylpolyglutamate synthase: folC (MBOE_33830).
(12) Dihydrofolate <=> Tetrahydrofolate. Tetrahydrofolate + NAD+ <=> Dihydrofolate + NADH + H+ (R00936, EC 1.5.1.3). Catalysed by dihydrofolate reductase: folA (MBOE_49040). Alternatively: Tetrahydrofolate + NADP+ <=> Dihydrofolate + NADPH + H+ (R00939, EC 1.5.1.3). Catalysed by dihydrofolate reductase: folA.

[Reductive citrate cycle (Arnon-Buchanan cycle) (module M00173, partly present)]
(1) Acetyl-CoA <=> Pyruvate. Reaction R01196 (MBOE_33720, orB), as in the alternative to steps 1-3 of module M00307.
(2) Pyruvate <=> Phosphoenolpyruvate. Reaction R00199 or R00206. No gene is listed for this step.
(3) Phosphoenolpyruvate <=> Oxaloacetate. Orthophosphate + Oxaloacetate <=> H2O + Phosphoenolpyruvate + CO2 (R00345, EC 4.1.1.31). Catalysed by phosphoenolpyruvate carboxylase: ppc (MBOE_45480).
- Alternative to steps 2-3: Pyruvate <=> Oxaloacetate. ATP + Pyruvate + HCO3- <=> ADP + Orthophosphate + Oxaloacetate (R00344, EC 6.4.1.1). Catalysed by pyruvate carboxylase: pyc_1 (MBOE_32940), pyc_2 (MBOE_51290).
(4) Oxaloacetate <=> (S)-Malate. Reaction R00342 (mdh), as in step 10 of module M00009.
(5) (S)-Malate <=> Fumarate. Reaction R01082 (fumC), as in step 9 of module M00009.
(6) Fumarate <=> Succinate. Reaction R02164 (sdhA_1, sdhA_2, MBOE_15760, sdhB, sdhC, MBOE_57150, frdA, MBOE_23100, frdC, frdD), as in step 8 of module M00009.
(7) Succinate <=> Succinyl-CoA. Reaction R00405 (sucD, sucC), as in step 7 of module M00009.
(8) Succinyl-CoA <=> 2-Oxoglutarate. Reaction R01197 (MBOE_33720, orB), as in the alternative to steps 4-5 of module M00009.
(9) 2-Oxoglutarate <=> Isocitrate. Reaction R00267 (MBOE_57500), as in step 3 of module M00009.
(10) Isocitrate <=> cis-Aconitate. Reaction R01900 (MBOE_01600, acnA), as in step 2 of module M00009.
(11) cis-Aconitate <=> Citrate. Reaction R01325 (MBOE_01600, acnA), as in step 2 of module M00009.
(12) Citrate <=> (3S)-Citryl-CoA. Reaction R01322. No gene is listed for this step.
(13) (3S)-Citryl-CoA <=> Oxaloacetate + Acetyl-CoA. Reaction R00354. No gene is listed for this step.

[Cobalamin biosynthesis, aerobic, uroporphyrinogen III => precorrin 2 => cobyrinate a,c-diamide (module M00925, partly present)]
(1) Uroporphyrinogen III <=> Precorrin 2. Reaction R03194 (cobA, hemD), as in step 6 of module M00846.
(2) Precorrin 2 <=> Precorrin 3A. S-Adenosyl-L-methionine + Precorrin 2 <=> S-Adenosyl-L-homocysteine + Precorrin 3A + H+ (R03948, EC 2.1.1.130). Catalysed by precorrin-2 C20-methyltransferase / precorrin-3B C17-methyltransferase: MBOE_38430.
(3) Precorrin 3A <=> Precorrin 3B. Precorrin 3A + Oxygen + NADH + H+ <=> Precorrin 3B + NAD+ + H2O (R05217, EC 1.14.13.83). Catalysed by precorrin-3B synthase: cobG (MBOE_38450).
(4) Precorrin 3B <=> Precorrin 4. S-Adenosyl-L-methionine + Precorrin 3B <=> S-Adenosyl-L-homocysteine + Precorrin 4 (R05180, EC 2.1.1.131). Catalysed by precorrin-2 C20-methyltransferase / precorrin-3B C17-methyltransferase: MBOE_38430.
(5) Precorrin 4 <=> Precorrin 5. S-Adenosyl-L-methionine + Precorrin 4 <=> S-Adenosyl-L-homocysteine + Precorrin 5 (R05181, EC 2.1.1.133). Catalysed by precorrin-4/cobalt-precorrin-4 C11-methyltransferase: cobM (MBOE_38380).
(6) Precorrin 5 <=> Precorrin 6X. Precorrin 6X + Acetate + S-Adenosyl-L-homocysteine <=> Precorrin 5 + S-Adenosyl-L-methionine + H2O (R05219, EC 2.1.1.152). Catalysed by precorrin-6A synthase: cobF (MBOE_24060).
(7) Precorrin 6X <=> Precorrin 6Y. Precorrin 6Y + NADP+ <=> Precorrin 6X + NADPH + H+ (R05150, EC 1.3.1.54). Catalysed by precorrin-6A/cobalt-precorrin-6A reductase: cobK (MBOE_38390).
(8) Precorrin 6Y <=> Precorrin 8X. 2 S-Adenosyl-L-methionine + Precorrin 6Y <=> 2 S-Adenosyl-L-homocysteine + Precorrin 8X + CO2 (R05149, EC 2.1.1.132). Catalysed by precorrin-6B C5,15-methyltransferase / cobalt-precorrin-6B C5,C15-methyltransferase: cobL (MBOE_38370).
(9) Precorrin 8X <=> Hydrogenobyrinate (R05177, EC 5.4.99.61). Catalysed by precorrin-8X/cobalt-precorrin-8 methylmutase: cobH (MBOE_38440).
(10) Hydrogenobyrinate <=> Hydrogenobyrinate a,c diamide. Hydrogenobyrinate + 2 L-Glutamine + 2 ATP + 2 H2O <=> Hydrogenobyrinate a,c diamide + 2 Orthophosphate + 2 L-Glutamate + 2 ADP (R05224, EC 6.3.5.9). Catalysed by cobyrinic acid a,c-diamide synthase: cobB_2 (MBOE_49570).
(11) Hydrogenobyrinate a,c diamide <=> Cob(II)yrinate a,c diamide. Hydrogenobyrinate a,c diamide + Cobalt ion + ATP + H2O <=> Cob(II)yrinate a,c diamide + Orthophosphate + ADP + H+ (R05227, EC 6.6.1.2). Catalysed by cobaltochelatase CobN: cobN (MBOE_38460).

[Methionine biosynthesis, aspartate => homoserine => methionine (module M00017, partly present)]
(1) L-Aspartate <=> 4-Phospho-L-aspartate. Reaction R00480 (ask), as in step 1 of module M00016.
(2) 4-Phospho-L-aspartate <=> L-Aspartate 4-semialdehyde. Reaction R02291 (asd), as in step 2 of module M00016.
(3) L-Aspartate 4-semialdehyde <=> L-Homoserine. Reaction R01773 (MBOE_30220), as in step 3 of module M00018. Alternatively: Reaction R01775 (MBOE_30220), as in step 3 of module M00018.
(4) L-Homoserine <=> O-Succinyl-L-homoserine. Succinyl-CoA + L-Homoserine <=> CoA + O-Succinyl-L-homoserine (R01777, EC 2.3.1.46). Catalysed by homoserine O-acetyltransferase/O-succinyltransferase: metX (MBOE_57520).
(5) O-Succinyl-L-homoserine <=> L-Cystathionine. O-Succinyl-L-homoserine + L-Cysteine <=> L-Cystathionine + Succinate (R03260, EC 2.5.1.48). Catalysed by cystathionine gamma-synthase: MBOE_26870.
(6) From the product of step 3: L-Homoserine <=> O-Phospho-L-homoserine. Reaction R01771 (thrB), as in step 4 of module M00018.
(7) O-Phospho-L-homoserine <=> L-Cystathionine. Reaction R13363. No gene is listed for this step.
(8) L-Cystathionine <=> L-Homocysteine. Reaction R01286. No gene is listed for this step.
(9) L-Homocysteine <=> L-Methionine. 5-Methyltetrahydrofolate + L-Homocysteine <=> Tetrahydrofolate + L-Methionine (R00946, EC 2.1.1.13). Catalysed by 5-methyltetrahydrofolate--homocysteine methyltransferase: MBOE_37740. Alternatively: 5-Methyltetrahydropteroyltri-L-glutamate + L-Homocysteine <=> Tetrahydropteroyltri-L-glutamate + L-Methionine (R04405, EC 2.1.1.14). Catalysed by 5-methyltetrahydropteroyltriglutamate--homocysteine methyltransferase: metE (MBOE_32750).

[Heme biosynthesis, plants and bacteria, glutamate => heme (module M00121, partly present)]
(1) L-Glutamate <=> L-Glutamyl-tRNA(Glu). tRNA(Glu) + L-Glutamate + ATP <=> L-Glutamyl-tRNA(Glu) + Diphosphate + AMP (R05578, EC 6.1.1.17). Catalysed by glutamyl-tRNA synthetase: gltX_1 (MBOE_08090), gltX_2 (MBOE_51590).
(2) L-Glutamyl-tRNA(Glu) <=> (S)-4-Amino-5-oxopentanoate. Reaction R04109 (hemA), as in step 1 of module M00926.
(3) (S)-4-Amino-5-oxopentanoate <=> 5-Aminolevulinate. Reaction R02272 (hemL_1, hemL_2), as in step 2 of module M00926.
(4) 5-Aminolevulinate <=> Porphobilinogen. Reaction R00036 (hemB), as in step 3 of module M00926.
(5) Porphobilinogen <=> Hydroxymethylbilane. Reaction R00084 (hemC), as in step 4 of module M00926.
(6) Hydroxymethylbilane <=> Uroporphyrinogen III. Reaction R03165 (MBOE_15890, hemD), as in step 5 of module M00926.
(7) Uroporphyrinogen III <=> Coproporphyrinogen III. Reaction R03197 (hemE), as in step 6 of module M00926.
(8) Coproporphyrinogen III <=> Protoporphyrinogen IX. Reaction R03220 or R06895. No gene is listed for this step.
(9) Protoporphyrinogen IX <=> Protoporphyrin. Protoporphyrinogen IX + 3 Oxygen <=> Protoporphyrin + 3 Hydrogen peroxide (R03222, EC 1.3.3.4). Catalysed by protoporphyrinogen/coproporphyrinogen III oxidase: hemG.
(10) Protoporphyrin <=> Heme. Protoporphyrin + Fe2+ <=> Heme + 2 H+ (R00310, EC 4.98.1.1). Catalysed by protoporphyrin/coproporphyrin ferrochelatase: hemH.

[Riboflavin biosynthesis, plants and bacteria, GTP => riboflavin/FMN/FAD (module M00125, partly present)]
(1) GTP <=> 2,5-Diamino-6-(5-phospho-D-ribosylamino)pyrimidin-4(3H)-one. GTP + 4 H2O <=> Formate + 2,5-Diamino-6-(5-phospho-D-ribosylamino)pyrimidin-4(3H)-one + 2 Orthophosphate (R00425, EC 3.5.4.25). Catalysed by 3,4-dihydroxy 2-butanone 4-phosphate synthase / GTP cyclohydrolase II: ribAB (MBOE_45650).
(2) 2,5-Diamino-6-(5-phospho-D-ribosylamino)pyrimidin-4(3H)-one <=> 5-Amino-6-(5'-phosphoribosylamino)uracil. 2,5-Diamino-6-(5-phospho-D-ribosylamino)pyrimidin-4(3H)-one + H2O <=> 5-Amino-6-(5'-phosphoribosylamino)uracil + Ammonia (R03459, EC 3.5.4.26). Catalysed by diaminohydroxyphosphoribosylaminopyrimidine deaminase / 5-amino-6-(5-phosphoribosylamino)uracil reductase: ribD (MBOE_45700).
(3) 5-Amino-6-(5'-phosphoribosylamino)uracil <=> 5-Amino-6-(5'-phospho-D-ribitylamino)uracil. 5-Amino-6-(5'-phospho-D-ribitylamino)uracil + NADP+ <=> 5-Amino-6-(5'-phosphoribosylamino)uracil + NADPH + H+ (R03458, EC 1.1.1.193). Catalysed by diaminohydroxyphosphoribosylaminopyrimidine deaminase / 5-amino-6-(5-phosphoribosylamino)uracil reductase: ribD.
(4) 5-Amino-6-(5'-phospho-D-ribitylamino)uracil <=> 5-Amino-6-(1-D-ribitylamino)uracil. Reaction R07280. No gene is listed for this step.
(5) New starting compound: D-Ribulose 5-phosphate <=> L-3,4-Dihydroxybutan-2-one 4-phosphate. D-Ribulose 5-phosphate <=> L-3,4-Dihydroxybutan-2-one 4-phosphate + Formate (R07281, EC 4.1.99.12). Catalysed by 3,4-dihydroxy 2-butanone 4-phosphate synthase / GTP cyclohydrolase II: ribAB.
(6) 5-Amino-6-(1-D-ribitylamino)uracil + L-3,4-Dihydroxybutan-2-one 4-phosphate <=> 6,7-Dimethyl-8-(D-ribityl)lumazine. 5-Amino-6-(1-D-ribitylamino)uracil + L-3,4-Dihydroxybutan-2-one 4-phosphate <=> 6,7-Dimethyl-8-(D-ribityl)lumazine + 2 H2O + Orthophosphate (R04457, EC 2.5.1.78). Catalysed by 6,7-dimethyl-8-ribityllumazine synthase: ribH (MBOE_11030), ribE_1 (MBOE_45640).
(7) 6,7-Dimethyl-8-(D-ribityl)lumazine <=> Riboflavin. 2 6,7-Dimethyl-8-(D-ribityl)lumazine <=> Riboflavin + 5-Amino-6-(1-D-ribitylamino)uracil (R00066, EC 2.5.1.9). Catalysed by riboflavin synthase: ribE_2 (MBOE_45660).
(8) Riboflavin <=> FMN. ATP + Riboflavin <=> ADP + FMN (R00549, EC 2.7.1.26). Catalysed by riboflavin kinase / FMN adenylyltransferase: ribF (MBOE_49220).
(9) FMN <=> FAD. ATP + FMN <=> Diphosphate + FAD (R00161, EC 2.7.7.2). Catalysed by riboflavin kinase / FMN adenylyltransferase: ribF.

[Leucine degradation, leucine => acetoacetate + acetyl-CoA (module M00036, partly present)]
(1) L-Leucine <=> 4-Methyl-2-oxopentanoate. L-Leucine + 2-Oxoglutarate <=> 4-Methyl-2-oxopentanoate + L-Glutamate (R01090, EC 2.6.1.42). Catalysed by branched-chain amino acid aminotransferase: ilvE.
(2) 4-Methyl-2-oxopentanoate + Enzyme N6-(lipoyl)lysine => [Dihydrolipoyllysine-residue (2-methylpropanoyl)transferase] S-(3-methylbutanoyl)dihydrolipoyllysine. 4-Methyl-2-oxopentanoate + Thiamin diphosphate <=> 3-Methyl-1-hydroxybutyl-ThPP + CO2 (R07601, EC 1.2.4.4). Catalysed by 2-oxoisovalerate dehydrogenase E1 component subunit alpha: MBOE_32610; 2-oxoisovalerate dehydrogenase E1 component subunit beta: MBOE_32620; 2-oxoisovalerate dehydrogenase E1 component: MBOE_50700. Then: 3-Methyl-1-hydroxybutyl-ThPP + Enzyme N6-(lipoyl)lysine <=> [Dihydrolipoyllysine-residue (2-methylpropanoyl)transferase] S-(3-methylbutanoyl)dihydrolipoyllysine + Thiamin diphosphate (R07602, EC 1.2.4.4). Catalysed by 2-oxoisovalerate dehydrogenase E1 component subunit alpha: MBOE_32610; 2-oxoisovalerate dehydrogenase E1 component subunit beta: MBOE_32620; 2-oxoisovalerate dehydrogenase E1 component: MBOE_50700.
(3) [Dihydrolipoyllysine-residue (2-methylpropanoyl)transferase] S-(3-methylbutanoyl)dihydrolipoyllysine <=> 3-Methylbutanoyl-CoA + Enzyme N6-(dihydrolipoyl)lysine. 3-Methylbutanoyl-CoA + Enzyme N6-(dihydrolipoyl)lysine <=> CoA + [Dihydrolipoyllysine-residue (2-methylpropanoyl)transferase] S-(3-methylbutanoyl)dihydrolipoyllysine (R04097, EC 2.3.1.168). Catalysed by 2-oxoisovalerate dehydrogenase E2 component (dihydrolipoyl transacylase): MBOE_32630.
(4) Enzyme N6-(dihydrolipoyl)lysine <=> Enzyme N6-(lipoyl)lysine. Reaction R07618 (lpdA, pdhD), as in step 6 of module M00009.
(5) From the product of step 3: 3-Methylbutanoyl-CoA <=> 3-Methylcrotonyl-CoA. 3-Methylbutanoyl-CoA + FAD <=> 3-Methylcrotonyl-CoA + FADH2 (R04095, EC 1.3.8.7). Catalysed by acyl-CoA dehydrogenase: MBOE_13090, MBOE_16590, MBOE_19780, MBOE_23940, MBOE_23980, MBOE_24670, MBOE_31530, MBOE_31570, MBOE_31650, MBOE_35310, acd_1, MBOE_54180, MBOE_54420, MBOE_55080, acd_2, MBOE_59480.
(6) 3-Methylcrotonyl-CoA <=> 3-Methylglutaconyl-CoA. ATP + 3-Methylcrotonyl-CoA + HCO3- <=> ADP + Orthophosphate + 3-Methylglutaconyl-CoA (R04138, EC 6.4.1.4). Catalysed by 3-methylcrotonyl-CoA carboxylase alpha subunit: MBOE_32560; 3-methylcrotonyl-CoA carboxylase beta subunit: MBOE_32550.
(7) 3-Methylglutaconyl-CoA <=> (S)-3-Hydroxy-3-methylglutaryl-CoA. Reaction R02085. No gene is listed for this step.
(8) (S)-3-Hydroxy-3-methylglutaryl-CoA <=> Acetoacetate. (S)-3-Hydroxy-3-methylglutaryl-CoA <=> Acetyl-CoA + Acetoacetate (R01360, EC 4.1.3.4). Catalysed by hydroxymethylglutaryl-CoA lyase: MBOE_54400.

[Menaquinone biosynthesis, chorismate (+ polyprenyl-PP) => menaquinol (module M00116, partly present)]
(1) Chorismate <=> Isochorismate (R01717, EC 5.4.4.2). Catalysed by isochorismate synthase: MBOE_55330.
(2) Isochorismate <=> 2-Succinyl-5-enolpyruvyl-6-hydroxy-3-cyclohexene-1-carboxylate. Isochorismate + 2-Oxoglutarate <=> 2-Succinyl-5-enolpyruvyl-6-hydroxy-3-cyclohexene-1-carboxylate + CO2 (R08165, EC 2.2.1.9). Catalysed by 2-succinyl-5-enolpyruvyl-6-hydroxy-3-cyclohexene-1-carboxylate synthase: menD (MBOE_01650).
(3) 2-Succinyl-5-enolpyruvyl-6-hydroxy-3-cyclohexene-1-carboxylate <=> (1R,6R)-6-Hydroxy-2-succinylcyclohexa-2,4-diene-1-carboxylate. Reaction R08166. No gene is listed for this step.
(4) (1R,6R)-6-Hydroxy-2-succinylcyclohexa-2,4-diene-1-carboxylate <=> 2-Succinylbenzoate. 2-Succinylbenzoate + H2O <=> (1R,6R)-6-Hydroxy-2-succinylcyclohexa-2,4-diene-1-carboxylate (R04031, EC 4.2.1.113). Catalysed by o-succinylbenzoate synthase: menC_1 (MBOE_01690), menC_2 (MBOE_41880).
(5) 2-Succinylbenzoate <=> 2-Succinylbenzoyl-CoA. ATP + 2-Succinylbenzoate + CoA <=> AMP + Diphosphate + 2-Succinylbenzoyl-CoA (R04030, EC 6.2.1.26). Catalysed by o-succinylbenzoate---CoA ligase: MBOE_01930.
(6) 2-Succinylbenzoyl-CoA <=> 1,4-Dihydroxy-2-naphthoyl-CoA. 2-Succinylbenzoyl-CoA <=> 1,4-Dihydroxy-2-naphthoyl-CoA + H2O (R07263, EC 4.1.3.36). Catalysed by naphthoate synthase: menB (MBOE_01790).
(7) 1,4-Dihydroxy-2-naphthoyl-CoA <=> 1,4-Dihydroxy-2-naphthoate. 1,4-Dihydroxy-2-naphthoyl-CoA + H2O <=> 1,4-Dihydroxy-2-naphthoate + CoA (R07262, EC 3.1.2.28). Catalysed by 1,4-dihydroxy-2-naphthoyl-CoA hydrolase: MBOE_40610.
(8) 1,4-Dihydroxy-2-naphthoate + all-trans-Polyprenyl diphosphate <=> Demethylmenaquinol. all-trans-Polyprenyl diphosphate + 1,4-Dihydroxy-2-naphthoate <=> Demethylmenaquinol + Diphosphate + CO2 (R10757, EC 2.5.1.74). Catalysed by 1,4-dihydroxy-2-naphthoate polyprenyltransferase: menA (MBOE_02040).
(9) Demethylmenaquinol <=> Menaquinol. Demethylmenaquinol + S-Adenosyl-L-methionine <=> Menaquinol + S-Adenosyl-L-homocysteine (R09736, EC 2.1.1.163). Catalysed by demethylmenaquinone methyltransferase / 2-methoxy-6-polyprenyl-1,4-benzoquinol methylase: menG (MBOE_01580).

[C5 isoprenoid biosynthesis, non-mevalonate pathway (module M00096, partly present)]
(1) D-Glyceraldehyde 3-phosphate + Pyruvate <=> 1-Deoxy-D-xylulose 5-phosphate. Pyruvate + D-Glyceraldehyde 3-phosphate <=> 1-Deoxy-D-xylulose 5-phosphate + CO2 (R05636, EC 2.2.1.7). Catalysed by 1-deoxy-D-xylulose-5-phosphate synthase: dxs (MBOE_48000).
(2) 1-Deoxy-D-xylulose 5-phosphate <=> 2-C-Methyl-D-erythritol 4-phosphate. 2-C-Methyl-D-erythritol 4-phosphate + NADP+ <=> 1-Deoxy-D-xylulose 5-phosphate + NADPH + H+ (R05688, EC 1.1.1.267). Catalysed by 1-deoxy-D-xylulose-5-phosphate reductoisomerase: dxr (MBOE_49900).
(3) 2-C-Methyl-D-erythritol 4-phosphate <=> 4-(Cytidine 5'-diphospho)-2-C-methyl-D-erythritol. 2-C-Methyl-D-erythritol 4-phosphate + CTP <=> 4-(Cytidine 5'-diphospho)-2-C-methyl-D-erythritol + Diphosphate (R05633, EC 2.7.7.60). Catalysed by 2-C-methyl-D-erythritol 4-phosphate cytidylyltransferase: ispD (MBOE_05340).
